# D-Amino acid metabolism - Streptococcus agalactiae 138P
KEGG pathway sagp00470
Organism: Streptococcus agalactiae 138P (Prokaryotes > Bacteria > Bacilli > Streptococcus)
Derived from the reference map by orthology, which does not show that the pathway is active here.
Class: Metabolism > Metabolism of other amino acids

Reactions:
- L-Alanine <=> D-Alanine (R00401, EC 5.1.1.1). Catalysed by alanine racemase: V193_07530.
- D-Alanine => D-Alanyl-D-alanine. ATP + 2 D-Alanine <=> ADP + Orthophosphate + D-Alanyl-D-alanine (R01150, EC 6.3.2.4). Catalysed by D-alanine-D-alanine ligase: V193_03615.
- D-Alanine => O-D-Alanyl-poly(ribitol phosphate). ATP + D-Alanine + Poly(ribitol phosphate) <=> AMP + Diphosphate + O-D-Alanyl-poly(ribitol phosphate) (R02718, EC 6.1.1.13). Catalysed by D-alanine--poly(phosphoribitol) ligase subunit 1: V193_08045; D-alanine--poly(phosphoribitol) ligase subunit 2: V193_08035.
- D-Glutamate => UDP-N-acetylmuramoyl-L-alanyl-D-glutamate. ATP + UDP-N-acetylmuramoyl-L-alanine + D-Glutamate <=> ADP + Orthophosphate + UDP-N-acetylmuramoyl-L-alanyl-D-glutamate (R02783, EC 6.3.2.9). Catalysed by UDP-N-acetylmuramoylalanine--D-glutamate ligase: murD (V193_02670).
- L-Glutamate <=> D-Glutamate (R00260, EC 5.1.1.3). Catalysed by glutamate racemase: V193_07135.
